One subsystem of Path2Models BMID000000142405, a genome-scale metabolic model of Anabaena cylindrica (strain ATCC 27899 / PCC 7122): 4 reactions and 5 genes.
The model assigns no subsystems; reactions are grouped by the KEGG pathway of their KEGG reaction, so a group may be only a fragment of its pathway. Arrows are two-way because the pipeline did not curate directions.

1. UDP-2,3-bis(3-hydroxytetradecanoyl)glucosamine:2,3-bis-(3-hydroxytetradecanoyl)-alpha-D-glucosaminyl-1-phosphate 2,3-bis(3-hydroxytetradecanoyl)-glucosaminyltransferase, EC 2.4.1.182
   H(+) + lipid A disaccharide + UDP ⇌ UDP-2,3-bis(3-hydroxytetradecanoyl)-D-glucosamine(2-) + lipid X(2-)  (intracellular)
   Genes: Anacy_1949 or Anacy_3964
   KEGG R04606

2. (3R)-3-hydroxymyristoyl-[acyl-carrier protein]:UDP-3-O-[(3R)-3-hydroxymyristoyl]-alpha-D-glucosamine N-acetyltransferase, EC 2.3.1.191
   UDP-2,3-bis(3-hydroxytetradecanoyl)-D-glucosamine(2-) + holo-[acyl-carrier protein] ⇌ (3R)-3-Hydroxytetradecanoyl-[acyl-carrier protein] + UDP-3-O-[(3R)-3-hydroxytetradecanoyl]-D-glucosamine(1-)  (intracellular)
   Genes: Anacy_3219
   KEGG R04550

3. (R)-3-Hydroxytetradecanoly-[acyl-carrier-protein]:UDP-N-acetyl-glucosamine 3-O-(3-hydroxytetradecanoyl)transferase, EC 2.3.1.129
   UDP-3-O-[(3R)-3-hydroxytetradecanoyl]-N-acetyl-alpha-D-glucosamine + holo-[acyl-carrier protein] ⇌ (3R)-3-Hydroxytetradecanoyl-[acyl-carrier protein] + UDP-N-acetyl-alpha-D-glucosamine(2-)  (intracellular)
   Genes: Anacy_3965
   KEGG R04567

4. UDP-3-O-[(3R)-3-hydroxymyristoyl]-N-acetylglucosamine amidohydrolase, EC 3.5.1.108
   H2O + UDP-3-O-[(3R)-3-hydroxytetradecanoyl]-N-acetyl-alpha-D-glucosamine ⇌ UDP-3-O-[(3R)-3-hydroxytetradecanoyl]-D-glucosamine(1-) + acetate  (intracellular)
   Genes: Anacy_3967
   KEGG R04587

Genes: Anacy_1949, Anacy_3964, Anacy_3219, Anacy_3967, Anacy_3965

Subsystem: Lipopolysaccharide biosynthesis